SRR9275565.asm1 (Gibbons-Lab/2021_microbiome_course_data): Starch and sucrose metabolism
Organism: an organism or community that the file does not name
12 reactions and 9 genes.
The model file names no subsystems; reactions are grouped by the subsystem or pathway that their identifiers have in BiGG, VMH, KEGG or MetaCyc, so a group may be only a fragment of its pathway.

1. Beta-glucosidase (BGLA), EC 3.2.1.21, 3.2.1.74
   Cellobiose + H2O <=> 2 D-Glucose  (cytosol)
   Genes: k141_336_154 or k141_350_109

2. Maltose 6  phosphate glucosidase (MAL6PG), EC 3.2.1.122
   H2O + Maltose 6'-phosphate <=> D-Glucose 6-phosphate + D-Glucose  (cytosol)

3. Beta-glucoside kinase (BGLK)
   ATP + Cellobiose + H2O => ADP + D-Glucose 6-phosphate + D-Glucose + H+  (cytosol)
   Genes: k141_369_10

4. Glycogen synthase  ADPGlc   4 units (GLCS3_1)
   4 ADPglucose => 4 ADP + Glycogen 4 units linear glucan + 4 H+  (cytosol)

5. 1 4 alpha glucan branching enzyme  glyg4n   bglyg4n (GLBRAN3)
   Glycogen 4 units linear glucan => Branching glycogen 4 units  (cytosol)

6. Glycogen debranching enzyme  bglyg4n   glyg4n (GLDBRAN3)
   Branching glycogen 4 units => Glycogen 4 units linear glucan  (cytosol)
   Genes: k141_388_123

7. Isoamylase (ISOAML)
   Branching glycogen 4 units + H2O => Maltotetraose  (cytosol)
   Genes: k141_388_123

8. RXN-12960 (MAK)
   ATP + Maltose <=> ADP + H+ + Alpha-maltose 1-phosphate  (cytosol)

9. Maltosyltransferase  4 units specific (MALTT)
   2 Alpha-maltose 1-phosphate => Glycogen 4 units linear glucan + 2 Phosphate  (cytosol)

10. Alpha glucosidase (MALT), EC 3.2.1.20
   H2O + Maltose => 2 D-Glucose  (cytosol)
   Genes: k141_388_124 or k141_668_171 or k141_726_118

11. Maltose phosphorylase (MPL), EC 2.4.1.8
   Maltose + Phosphate => Beta D Glucose 1 phosphate + D-Glucose  (cytosol)
   Genes: k141_388_132

12. PGMT_2
   Beta D Glucose 1 phosphate => D-Glucose 6-phosphate  (cytosol)
   Genes: k141_894_49